A KEGG organism pathway
Organism: Bordetella parapertussis Bpp5 (Prokaryotes > Bacteria > Betaproteobacteria > Bordetella)
Projected from a reference pathway through KEGG orthologs, so not all of it need apply to this organism.
Only part of this genome's gene assignments is listed here.

Reactions:
Anthranilate => Catechol. Anthranilate + Oxygen + NADH + H+ <=> Catechol + Ammonia + CO2 + NAD+ (R00823, EC 1.14.12.1). Catalysed by anthranilate 1,2-dioxygenase large subunit: BN117_0272.
Anthranilate => Catechol. Anthranilate + Oxygen + NADPH + H+ <=> Catechol + Ammonia + CO2 + NADP+ (R00825, EC 1.14.12.1). Catalysed by anthranilate 1,2-dioxygenase large subunit: BN117_0272.
2,3-Dihydroxybenzoate => Catechol. 2,3-Dihydroxybenzoate <=> Catechol + CO2 (R00821, EC 4.1.1.46). Catalysed by 2,3-dihydroxybenzoate decarboxylase: BN117_0266.
Anthranilate => Anthraniloyl-CoA. ATP + Anthranilate + CoA <=> AMP + Diphosphate + Anthraniloyl-CoA (R00982, EC 6.2.1.32). Catalysed by 2-aminobenzoate-CoA ligase: BN117_4014.
Benzoyl phosphate => Benzoate. Benzoyl phosphate + H2O <=> Benzoate + Orthophosphate (R01421, EC 3.6.1.7). Catalysed by acylphosphatase: BN117_4528.
Vanillate => 3,4-Dihydroxybenzoate. Vanillate + Oxygen + NADH + H+ <=> 3,4-Dihydroxybenzoate + NAD+ + H2O + Formaldehyde (R05274, EC 1.14.13.82). Catalysed by vanillate monooxygenase ferredoxin subunit: vanB (BN117_4318).
Phenol => 4-Hydroxybenzoate. 4-Hydroxybenzoate <=> Phenol + CO2 (R01238, EC 4.1.1.61). Catalysed by flavin prenyltransferase: BN117_0382.
Nitrobenzene => Catechol. Nitrobenzene + Oxygen + NADH + H+ <=> Catechol + Nitrite + NAD+ (R07706, EC 1.14.12.23). Catalysed by naphthalene 1,2-dioxygenase ferredoxin component: ndoA (BN117_1348).
Crotonoyl-CoA => (S)-3-Hydroxybutanoyl-CoA. (S)-3-Hydroxybutanoyl-CoA <=> Crotonoyl-CoA + H2O (R03026, EC 4.2.1.17). Catalysed by enoyl-CoA hydratase: BN117_4214.
Benzamide => Benzoate. Benzamide + H2O <=> Benzoate + Ammonia (R05590, EC 3.5.1.4). Catalysed by amidase: BN117_1001.
2-Pyrone-4,6-dicarboxylate => (1E)-4-Oxobut-1-ene-1,2,4-tricarboxylate. 2-Pyrone-4,6-dicarboxylate + H2O <=> (1E)-4-Oxobut-1-ene-1,2,4-tricarboxylate (R04277, EC 3.1.1.57). Catalysed by 2-pyrone-4,6-dicarboxylate lactonase: BN117_2264.

The pathway described above: Aminobenzoate degradation - Bordetella parapertussis Bpp5
KEGG pathway bpar00627
Class: Metabolism > Xenobiotics biodegradation and metabolism
